Phenylalanine metabolism in Bifidobacterium breve JCM 7019
Subsystem of AGORA2 Bifidobacterium breve JCM 7019, a genome-scale metabolic model of Bifidobacterium breve JCM 7019, version 2.01. It holds 10 reactions and 10 genes.

1. 3-deoxy-D-arabino-heptulosonate 7-phosphate synthetase (DDPA), EC 4.1.2.15
   D-Erythrose 4-phosphate + Water + Phosphoenolpyruvate → 2-Dehydro-3-deoxy-D-arabino-heptonate 7-phosphate + hydrogenphosphate  (cytosol)
   Genes: unknown gene and (B7019_RS08980 or B7019_RS08975) and unknown gene

2. 3-dehydroquinate synthase (DHQS), EC 4.2.3.4
   2-Dehydro-3-deoxy-D-arabino-heptonate 7-phosphate → 3-Dehydroquinate + hydrogenphosphate  (cytosol)
   Genes: B7019_RS04495

3. 3-dehydroquinate dehydratase, irreversible (DHQTi), EC 4.2.1.10
   3-Dehydroquinate → 3-Dehydroshikimate + Water  (cytosol)
   Genes: B7019_RS04500

4. shikimate dehydrogenase (SHK3Dr), EC 1.1.1.25
   3-Dehydroshikimate + proton + Nicotinamide adenine dinucleotide phosphate - reduced ⇌ Nicotinamide adenine dinucleotide phosphate + Shikimate  (cytosol)
   Genes: B7019_RS05340

5. shikimate kinase (SHKK), EC 2.7.1.71
   ATP + Shikimate → ADP + proton + Shikimate 5-phosphate  (cytosol)
   Genes: B7019_RS04495

6. 3-phosphoshikimate 1-carboxyvinyltransferase (PSCVT), EC 2.5.1.19
   Phosphoenolpyruvate + Shikimate 5-phosphate ⇌ 5-O-(1-Carboxyvinyl)-3-phosphoshikimate + hydrogenphosphate  (cytosol)
   Genes: B7019_RS03745

7. chorismate synthase (CHORS), EC 4.2.3.5
   5-O-(1-Carboxyvinyl)-3-phosphoshikimate → chorismate + hydrogenphosphate  (cytosol)
   Genes: B7019_RS04490

8. L-arogenate:2-oxoglutarate aminotransferase (LARGNAT), EC 2.6.1.57
   L-Arogenate + Oxaloacetate ⇌ L-aspartate + Prephenate  (cytosol)
   Genes: B7019_RS05325

9. prephenate dehydratase (PPNDH), EC 4.2.1.51
   proton + Prephenate → Carbon dioxide + Water + keto-phenylpyruvate  (cytosol)
   Genes: B7019_RS06575

10. Phenylalanine Transaminase (PHETA1), EC 2.6.1.1, 2.6.1.42, 2.6.1.5, 2.6.1.57, 2.6.1.58, 2.6.1.9
   2-Oxoglutarate + L-phenylalanine ⇌ L-glutamate + keto-phenylpyruvate  (cytosol)
   Genes: B7019_RS05325 or (B7019_RS06945 and unknown gene)

Genes: B7019_RS04490, B7019_RS08980, B7019_RS08975, B7019_RS04495, B7019_RS04500, B7019_RS05325, B7019_RS06945, B7019_RS06575, B7019_RS03745, B7019_RS05340